Ubiquinone and other terpenoid-quinone biosynthesis in Bacillus wiedmannii BAG2X1 2
Subsystem of AGORA2 Bacillus wiedmannii BAG2X1 2, a genome-scale metabolic model of Bacillus wiedmannii BAG2X1 2, version 2.01. It holds 25 reactions and 11 genes.

- chorismate → 4-hydroxybenzoate + Pyruvate in the cytosol. Chorismate pyruvate lyase (EC 4.1.3.40), no gene assigned. MetaNetX MNXR1161.
- 4-hydroxybenzoate + all-trans-Octaprenyl diphosphate → 3-Octaprenyl-4-hydroxybenzoate + Diphosphate in the cytosol. Hydroxybenzoate octaprenyltransferase (EC 2.5.1.39), no gene assigned. MetaNetX MNXR55621.
- 3-Octaprenyl-4-hydroxybenzoate + H+ → 2-Octaprenylphenol + CO2 in the cytosol. Octaprenyl-hydroxybenzoate decarboxylase (EC 4.1.1.-), no gene assigned. MetaNetX MNXR3978.
- 2-Octaprenylphenol + 2 ATP + 3 H2O + NAD+ → 2-Octaprenyl-6-hydroxyphenol + 2 ADP + 3 H+ + NADH + 2 phosphate in the cytosol. 2-Octaprenylphenol hydroxylase (anaerobic), no gene assigned. MetaNetX MNXR3981.
- 2-Octaprenyl-6-hydroxyphenol + S-Adenosyl-L-methionine → 2-Octaprenyl-6-methoxyphenol + S-Adenosyl-L-homocysteine + H+ in the cytosol. 2-octaprenyl-6-hydroxyphenol methylase (EC 2.1.1.222, 2.1.1.64), no gene assigned. MetaNetX MNXR3953.
- 2-Octaprenyl-6-methoxyphenol + 2 ATP + 3 H2O + NAD+ → 2-Octaprenyl-6-methoxy-1,4-benzoquinol + 2 ADP + 3 H+ + NADH + 2 phosphate in the cytosol. 2-octaprenyl-6-methoxyphenol hydroxylase (anaerobic) (EC 1.14.13.-), no gene assigned.
- 2-Octaprenyl-6-methoxy-1,4-benzoquinol + S-Adenosyl-L-methionine → 2-Octaprenyl-3-methyl-6-methoxy- 1,4-benzoquinol + S-Adenosyl-L-homocysteine + H+ in the cytosol. 2-Octaprenyl-6-methoxy-benzoquinol methylase (EC 2.1.1.201), no gene assigned. MetaNetX MNXR69584.
- 2-Octaprenyl-3-methyl-6-methoxy- 1,4-benzoquinol + 2 ATP + 3 H2O + NAD+ → 2-Octaprenyl-3-methyl-5-hydroxy-6-methoxy-1,4-benzoquinol + 2 ADP + 3 H+ + NADH + 2 phosphate in the cytosol. 2-Octaprenyl-3-methyl-6-methoxy-1,4-benzoquinol hydroxylase (anaerobic) (EC 1.14.13.-), no gene assigned. MetaNetX MNXR69587.
- 2-Octaprenyl-3-methyl-5-hydroxy-6-methoxy-1,4-benzoquinol + S-Adenosyl-L-methionine → S-Adenosyl-L-homocysteine + H+ + Ubiquinol-8 in the cytosol. 3-Dimethylubiquinonol 3-methyltransferase (EC 2.1.1.64), no gene assigned. MetaNetX MNXR1632.
- S-Adenosyl-L-homocysteine + Menaquinol 7 + NADP+ → 2-Demethylmenaquinone 7 + S-Adenosyl-L-methionine + NADPH in the cytosol. S-adenosylmethione,2-demthylmenaquinone methyltransferase (menaquinone 7), no gene assigned. MetaNetX MNXR93929.
- 2-Demethylmenaquinone 7 + CO2 + NADH + Diphosphate → 1,4-Dihydroxy-2-naphthoate + all-trans-Heptaprenyl diphosphate + NAD+ in the cytosol. 1,4-dihydroxy-2-naphthoate polyprenyltransferase (EC 2.5.1.74), no gene assigned. MetaNetX MNXR79883.
- 1,4-Dihydroxy-2-naphthoate + all-trans-Octaprenyl diphosphate → 2-Demethylmenaquinone 8 + CO2 + H+ + Diphosphate in the cytosol. 1,4-dihydroxy-2-naphthoate octaprenyltransferase, encoded by 1053180.3.684.peg.
- 2-Demethylmenaquinone 8 + S-Adenosyl-L-methionine → S-Adenosyl-L-homocysteine + H+ + Menaquinone 8 in the cytosol. S-adenosylmethione:2-demthylmenaquinone methyltransferase (menaquinone 8), encoded by Bacillus_wiedmannii_BAG2X1_2__.RAST.CDS.2317 or Bacillus_wiedmannii_BAG2X1_2__.RAST.CDS.5308.
- S-Adenosyl-L-methionine + Demethylphylloquinone ⇌ S-Adenosyl-L-homocysteine + H+ + phylloquinone in the cytosol. 2-heptaprenyl-1,4-naphthoquinone methyltransferase (EC 2.1.1.163) (EC 2.1.1.-), encoded by Bacillus_wiedmannii_BAG2X1_2__.RAST.CDS.5308 or Bacillus_wiedmannii_BAG2X1_2__.RAST.CDS.2317. MetaNetX MNXR74897.
- 1,4-Dihydroxy-2-naphthoate + H+ + all-trans-Octaprenyl diphosphate → 2-Demethylmenaquinol 8 + CO2 + Diphosphate in the cytosol. 1,4-dihydroxy-2-naphthoate octaprenyltransferase (EC 2.5.1.74), no gene assigned. MetaNetX MNXR55224.
- 2-Demethylmenaquinol 8 + S-Adenosyl-L-methionine → S-Adenosyl-L-homocysteine + H+ + Menaquinol 8 in the cytosol. S-adenosylmethione:2-demthylmenaquinole methyltransferase (menaquinone 8) (EC 2.1.1.163), no gene assigned. MetaNetX MNXR710.
- 2-Oxoglutarate + H+ + Isochorismate ⇌ 2-Succinyl-6-hydroxy-2,4-cyclohexadiene-1-carboxylate + CO2 + Pyruvate in the cytosol. 2 succinyl 6 hydroxy 2 4 cyclohexadiene 1 carboxylate synthase (EC 4.2.99.20, 2.2.1.9), no gene assigned. MetaNetX MNXR27537.
- 2-Succinyl-6-hydroxy-2,4-cyclohexadiene-1-carboxylate → H2O + o-Succinylbenzoate in the cytosol. O-succinylbenzoate-CoA synthase (EC 4.2.1.-), encoded by 1053180.3.690.peg. MetaNetX MNXR4945.
- ATP + CoA + o-Succinylbenzoate → AMP + Diphosphate + O-Succinylbenzoyl-CoA in the cytosol. o-succinylbenzoate-CoA ligase (EC 6.2.1.26), encoded by 1053180.3.689.peg. MetaNetX MNXR4944.
- H+ + O-Succinylbenzoyl-CoA → 1,4-Dihydroxy-2-naphthoyl-CoA + H2O in the cytosol. 1,4-dihydroxy-2-naphthoyl-CoA synthase, encoded by Bacillus_wiedmannii_BAG2X1_2__.RAST.CDS.694.
- 1,4-Dihydroxy-2-naphthoyl-CoA + H2O → CoA + 1,4-Dihydroxy-2-naphthoate + H+ in the cytosol. 1,4-dihydroxy-2-naphthoyl-CoA hydrolase, encoded by 1053180.3.646.peg.
- O-Succinylbenzoyl-CoA → CoA + 1,4-Dihydroxy-2-naphthoate in the cytosol. naphthoate synthase (EC 4.1.3.36), encoded by 1053180.3.688.peg. MetaNetX MNXR3857.
- chorismate ⇌ Isochorismate in the cytosol. isochorismate synthase (EC 5.4.99.6), encoded by 1053180.3.685.peg. MetaNetX MNXR3070.
- 2-Oxoglutarate + H+ + Isochorismate → 2-Succinyl-5-enolpyruvyl-6-hydroxy-3-cyclohexene-1-carboxylate + CO2 in the cytosol. 2-succinyl-5-enolpyruvyl-6-hydroxy-3-cyclohexene-1-carboxylic-acid synthase (EC 2.2.1.9), encoded by 1053180.3.686.peg. MetaNetX MNXR57284.
- 2-Succinyl-5-enolpyruvyl-6-hydroxy-3-cyclohexene-1-carboxylate → 2-Succinyl-6-hydroxy-2,4-cyclohexadiene-1-carboxylate + Pyruvate in the cytosol. 2-succinyl-6-hydroxy-2,4-cyclohexadiene-1-carboxylate synthase (EC 4.2.99.20), encoded by 1053180.3.687.peg. MetaNetX MNXR57288.

Genes: Bacillus_wiedmannii_BAG2X1_2__.RAST.CDS.2317, Bacillus_wiedmannii_BAG2X1_2__.RAST.CDS.5308, 1053180.3.684.peg, Bacillus_wiedmannii_BAG2X1_2__.RAST.CDS.694, 1053180.3.685.peg, 1053180.3.646.peg, 1053180.3.688.peg, 1053180.3.686.peg, 1053180.3.687.peg, 1053180.3.689.peg, 1053180.3.690.peg